One subsystem of AGORA2 Bifidobacterium adolescentis DSM 20087, a genome-scale metabolic model of Bifidobacterium adolescentis DSM 20087, version 2.01: 10 reactions and 11 genes.

reaction | equation | compartment | EC | gene rule | PMID
3-deoxy-D-arabino-heptulosonate 7-phosphate synthetase | D-Erythrose 4-phosphate + H2O + Phosphoenolpyruvate -> 2-Dehydro-3-deoxy-D-arabino-heptonate 7-phosphate + phosphate | cytosol | 4.1.2.15 | unknown genes and (T509_RS01945 or T509_RS01940) | -
3-dehydroquinate synthase | 2-Dehydro-3-deoxy-D-arabino-heptonate 7-phosphate -> 3-Dehydroquinate + phosphate | cytosol | 4.2.3.4 | T509_RS06135 | -
3-dehydroquinate dehydratase, irreversible | 3-Dehydroquinate -> 3-Dehydroshikimate + H2O | cytosol | 4.2.1.10 | T509_RS06130 | -
shikimate dehydrogenase | 3-Dehydroshikimate + H+ + NADPH <-> NADP+ + Shikimate | cytosol | 1.1.1.25 | T509_RS05465 | -
shikimate kinase | ATP + Shikimate -> ADP + H+ + Shikimate 5-phosphate | cytosol | 2.7.1.71 | T509_RS06135 | -
3-phosphoshikimate 1-carboxyvinyltransferase | Phosphoenolpyruvate + Shikimate 5-phosphate <-> 5-O-(1-Carboxyvinyl)-3-phosphoshikimate + phosphate | cytosol | 2.5.1.19 | T509_RS06240 | -
chorismate synthase | 5-O-(1-Carboxyvinyl)-3-phosphoshikimate -> chorismate + phosphate | cytosol | 4.2.3.5 | T509_RS06140 | -
L-arogenate:2-oxoglutarate aminotransferase | L-Arogenate + Oxaloacetate <-> L-aspartate + Prephenate | cytosol | 2.6.1.57 | T509_RS02355 | -
prephenate dehydratase | H+ + Prephenate -> CO2 + H2O + keto-phenylpyruvate | cytosol | 4.2.1.51 | T509_RS04100 | -
Phenylalanine Transaminase | 2-Oxoglutarate + L-phenylalanine <-> L-glutamate + keto-phenylpyruvate | cytosol | 2.6.1.1, 2.6.1.42, 2.6.1.5, 2.6.1.57, 2.6.1.58, 2.6.1.9 | T509_RS02355 or (unknown gene and (T509_RS03735 or T509_RS08070)) | -

Subsystem: Phenylalanine metabolism